One subsystem of AGORA2 Helicobacter pylori R32b, a genome-scale metabolic model of Helicobacter pylori R32b, version 2.01: 14 reactions and 9 genes.
Reactions are grouped by the subsystem they have in other AGORA2 strains.

reaction | equation | compartment | EC | gene rule | PMID
1-deoxy-D-xylulose 5-phosphate synthase | Glyceraldehyde 3-phosphate + H+ + Pyruvate => CO2 + 1-deoxy-D-xylulose 5-phosphate | cytoplasm | 4.1.3.37 | 1145112.3.767.peg | -
1-deoxy-D-xylulose reductoisomerase, reversible | 1-deoxy-D-xylulose 5-phosphate + H+ + NADPH <=> 2-C-methyl-D-erythritol 4-phosphate + NADP+ | cytoplasm | 1.1.1.267 | OUG_RS06595 or WP_000260807.1 | -
2-C-methyl-D-erythritol 4-phosphate cytidylyltransferase | 2-C-methyl-D-erythritol 4-phosphate + CTP + H+ => 4-(cytidine 5-diphospho)-2-C-methyl-D-erythritol + Diphosphate | cytoplasm | 2.7.7.60 | OUG_RS05560 | -
4-(cytidine 5-diphospho)-2-C-methyl-D-erythritol kinase | 4-(cytidine 5-diphospho)-2-C-methyl-D-erythritol + ATP => 2-phospho-4-(cytidine 5-diphospho)-2-C-methyl-D-erythritol + ADP + H+ | cytoplasm | 2.7.1.148 | OUG_RS02335 | -
2-C-methyl-D-erythritol 2,4-cyclodiphosphate synthase | 2-phospho-4-(cytidine 5-diphospho)-2-C-methyl-D-erythritol => 2-C-methyl-D-erythritol 2,4-cyclodiphosphate + CMP | cytoplasm | 4.6.1.12 | OUG_RS05560 | -
2C-methyl-D-erythritol 2,4 cyclodiphosphate dehydratase | 2-C-methyl-D-erythritol 2,4-cyclodiphosphate + NADH => 1-hydroxy-2-methyl-2-(E)-butenyl 4-diphosphate + H2O + NAD+ | cytoplasm | 1.17.7.1 | OUG_RS04160 | -
1-hydroxy-2-methyl-2-(E)-butenyl 4-diphosphate reductase (dmpp) | 1-hydroxy-2-methyl-2-(E)-butenyl 4-diphosphate + H+ + NADH => Dimethylallyl diphosphate + H2O + NAD+ | cytoplasm | 1.17.1.2 | OUG_RS07740 or OW489_RS07740 [WP_000403575.1] | -
4-hydroxy-3-methylbut-2-enyl diphosphate reductase (NADP), reversible | 1-hydroxy-2-methyl-2-(E)-butenyl 4-diphosphate + H+ + NADPH <=> Dimethylallyl diphosphate + H2O + NADP+ | cytoplasm | 1.17.1.2 | OUG_RS07740 or OW489_RS07740 [WP_000403575.1] | -
dimethylallyl-diphosphate:leachianone-G 2-dimethylallyltransferase | Dimethylallyl diphosphate + Leachianone G <=> Diphosphate + Sophoraflavanone G | cytoplasm | - | OUG_RS03465 | -
1-hydroxy-2-methyl-2-(E)-butenyl 4-diphosphate reductase (ipdp) | 1-hydroxy-2-methyl-2-(E)-butenyl 4-diphosphate + H+ + NADH => H2O + Isopentenyl diphosphate + NAD+ | cytoplasm | 1.17.1.2 | OW489_RS07740 [WP_000403575.1] or OUG_RS07740 | -
all-trans-Heptaprenyltransferase | all-trans-Heptaprenyl diphosphate + Isopentenyl diphosphate => all-trans-Octaprenyl diphosphate + Diphosphate | cytoplasm | 2.5.1.90 | - | -
trans-hexaprenyltranstransferase | all-trans-Hexaprenyl diphosphate + Isopentenyl diphosphate => all-trans-Heptaprenyl diphosphate + Diphosphate | cytoplasm | 2.5.1.30 | - | -
Hexaprenyl-pyrophosphate-synthase | Farnesyl diphosphate + 3 Isopentenyl diphosphate => all-trans-Hexaprenyl diphosphate + 3 Diphosphate | cytoplasm | 2.5.1.83 | - | -
isopentenyl-diphosphateNAD(P)+ oxidoreductase | 1-hydroxy-2-methyl-2-(E)-butenyl 4-diphosphate + H+ + NADPH => H2O + Isopentenyl diphosphate + NADP+ | cytoplasm | 1.17.1.2 | OW489_RS07740 [WP_000403575.1] or OUG_RS07740 | -

Genes: OUG_RS02335, OUG_RS07740, OW489_RS07740, OUG_RS06595, WP_000260807.1, 1145112.3.767.peg, OUG_RS03465, OUG_RS04160, OUG_RS05560

Subsystem: Terpenoid backbone biosynthesis